. (ModelSEED/MicrobiomeNotebooks): Citrate cycle (TCA cycle)
Organism: Anaerotruncus colihominis DSM 17241
6 reactions and 10 genes.
The model file names no subsystems; reactions are grouped by the subsystem or pathway that their identifiers have in BiGG, VMH, KEGG or MetaCyc, so a group may be only a fragment of its pathway.

- NAD + L-Malate <-> NADH + Oxaloacetate + H+ in the cytosol. (S)-malate:NAD+ oxidoreductase (EC 1.1.1.299, 1.1.1.37), encoded by NOEGFN_09995.
- H2O + Acetyl-CoA + Oxaloacetate -> CoA + H+ + Citrate in the cytosol. acetyl-CoA:oxaloacetate C-acetyltransferase (thioester-hydrolysing) (EC 2.3.3.1, 2.3.3.16, 2.3.3.3), encoded by NOEGFN_01525 or NOEGFN_09930.
- Citrate <-> H2O + cis-Aconitate in the cytosol. citrate hydro-lyase (cis-aconitate-forming) (EC 4.2.1.3, 4.2.1.4), encoded by NOEGFN_16725.
- Isocitrate <-> H2O + cis-Aconitate in the cytosol. isocitrate hydro-lyase (cis-aconitate-forming) (EC 4.2.1.3), encoded by NOEGFN_16725.
- L-Malate <-> H2O + Fumarate in the cytosol. (S)-malate hydro-lyase (fumarate-forming) (EC 4.2.1.2), encoded by NOEGFN_09830 or NOEGFN_08110.
- CoA + 2-Oxoglutarate + 2 Oxidizedferredoxin -> CO2 + H+ + Succinyl-CoA + 2 Reducedferredoxin in the cytosol. 2-oxoglutarate:ferredoxin oxidoreductase (decarboxylating) (EC 1.2.7.3), encoded by NOEGFN_06740 and NOEGFN_06730 and NOEGFN_06735 and NOEGFN_06725.